Model Exported from COBRA Toolbox (emilpaulitz/PCM): Ascorbate and aldarate metabolism
Organism: an organism or community that the file does not name
9 reactions and 2 genes.

reaction | equation | compartment | EC | gene rule | PMID
UDP-glucose:NAD+ 6-oxidoreductase | H2O, water + UDP-Glucose + 2 NAD+ -> 2 NADH + UDP-glucuronate | chloroplast | - | - | -
UDP-glucuronate 4-epimerase | UDP-glucuronate -> UDP-D-galacturonate | chloroplast | - | - | -
UDP-glucuronate 4-epimerase (reversible) | UDP-D-galacturonate -> UDP-glucuronate | chloroplast | - | - | -
UTP:1-phospho-alpha-D-galacturonate uridylyltransferase; | Diphosphate, Pyrophosphate + UDP-D-galacturonate -> Uridine triphosphate + H+, proton + 1-Phospho-alpha-D-galacturonate | chloroplast | - | ATJea_3G29770 | -
UTP:1-phospho-alpha-D-galacturonate uridylyltransferase; (reversible) | Uridine triphosphate + H+, proton + 1-Phospho-alpha-D-galacturonate -> Diphosphate, Pyrophosphate + UDP-D-galacturonate | chloroplast | - | ATJea_3G29770 | -
UTP:1-phospho-alpha-D-galacturonate uridylyltransferase; | Diphosphate, Pyrophosphate + UDP-D-galacturonate -> Uridine triphosphate + H+, proton + 1-Phospho-alpha-D-galacturonate | chloroplast | - | ATJea_3G51440 | -
UTP:1-phospho-alpha-D-galacturonate uridylyltransferase; (reversible) | Uridine triphosphate + H+, proton + 1-Phospho-alpha-D-galacturonate -> Diphosphate, Pyrophosphate + UDP-D-galacturonate | chloroplast | - | ATJea_3G51440 | -
ATP:D-glucuronate 1-phosphotransferase | Adenosine 5-triphosphate + H+, proton + D-Glucuronate -> Adenosine 5-diphosphate + D-Glucuronate 1-phosphate | chloroplast | - | - | -
GDP-beta-L-galactose:hexose 1-phosphate guanylyltransferase | D-Mannose 1-phosphate + GDP-L-galactose -> GDP-mannose + beta-L-Galactose 1-phosphate | chloroplast | - | - | -

Genes: ATJea_3G29770, ATJea_3G51440